One subsystem of 824.5 (emmamglass/Bacterial_Pathogens_GENRE_Database), a genome-scale metabolic model of Campylobacter gracilis: 6 reactions and 11 genes.
The model file names no subsystems; reactions are grouped by the subsystem or pathway that their identifiers have in BiGG, VMH, KEGG or MetaCyc, so a group may be only a fragment of its pathway.
Gene identifiers with a prefix, such as tfr:BR63_06570, appear to be sequence matches in KEGG and can belong to other species.

- Reducedferredoxin + CO2 + 3 H+ ⇌ CO + Oxidizedferredoxin + H2O in the cytosol. carbon-monoxide,water:ferredoxin oxidoreductase (EC 1.2.7.4), encoded by tfr:BR63_06570 or dto:TOL2_C04240 or mmx:MmarC6_1172 or cgra:CGRAC_1999.
- NADP + Formate → NADPH + CO2 in the cytosol. Formate dehydrogenase (NADP+) (EC 1.17.1.10, 1.2.1.43), encoded by chy:CHY_0733 or des:DSOUD_3426 or dae:Dtox_3503.
- Glycerone-phosphate + Glyceraldehyde3-phosphate ⇌ D-fructose-1,6-bisphosphate in the cytosol. Fructose-Bisphosphate Aldolase, Putative (EC 4.1.2.13), encoded by cgra:CGRAC_0927.
- D-fructose-1,6-bisphosphate + H2O ⇌ Phosphate + D-fructose-6-phosphate in the cytosol. Fructose-1,6-Bisphosphatase, Putative / D-Fructose-1,6-Bisphosphate 1-Phosphohydrolase, Putative / Fbpase, Putative (EC 3.1.3.11), encoded by cgra:CGRAC_0758.
- H4MPT + L-Serine ⇌ 5,10-Methylenetetrahydromethanopterin + H2O + Glycine in the cytosol. 5,10-methylenetetrahydromethanopterin:glycine hydroxymethyltransferase (EC 2.1.2.-, 2.1.2.1), encoded by cgra:CGRAC_1853.
- Coenzyme F420 + H+ + H2 ⇌ Reduced coenzyme F420 in the cytosol. Hydrogen:Coenzyme F420 Oxidoreductase (EC 1.12.98.1), encoded by cgeo:CGEO_1581.

Genes: tfr:BR63_06570, dto:TOL2_C04240, mmx:MmarC6_1172, cgra:CGRAC_1999, chy:CHY_0733, des:DSOUD_3426, dae:Dtox_3503, cgra:CGRAC_0758, cgra:CGRAC_0927, cgra:CGRAC_1853, cgeo:CGEO_1581

Subsystem: Methane metabolism